A KEGG organism pathway
Organism: Plantactinospora sp. KBS50 (Prokaryotes > Bacteria > Actinomycetota > Plantactinospora)
The steps and any description are KEGG's general ones. This genome's genes are matched to them by orthology.

Reactions
- Propenoyl-CoA <=> 3-Hydroxypropionyl-CoA. 3-Hydroxypropionyl-CoA <=> Propenoyl-CoA + H2O (R03045, EC 4.2.1.17). Catalysed by enoyl-CoA hydratase: CIK06_06565.
- beta-Alanine <=> 3-Oxopropanoate. beta-Alanine + 2-Oxoglutarate <=> 3-Oxopropanoate + L-Glutamate (R00908, EC 2.6.1.19). Catalysed by 4-aminobutyrate aminotransferase: CIK06_17935.
- beta-Alanine => Pantothenate. ATP + (R)-Pantoate + beta-Alanine <=> AMP + Diphosphate + Pantothenate (R02473, EC 6.3.2.1). Catalysed by pantoate--beta-alanine ligase: CIK06_26945.
- L-Aspartate => beta-Alanine. L-Aspartate <=> beta-Alanine + CO2 (R00489, EC 4.1.1.11). Catalysed by aspartate 1-decarboxylase: CIK06_17905, CIK06_26940.
- 5,6-Dihydrouracil <=> 3-Ureidopropionate. 5,6-Dihydrouracil + H2O <=> 3-Ureidopropionate (R02269, EC 3.5.2.2). Catalysed by dihydropyrimidinase: CIK06_24285.
- 3-Ureidopropionate <=> beta-Alanine. 3-Ureidopropionate + H2O <=> beta-Alanine + CO2 + Ammonia (R00905, EC 3.5.1.6). Catalysed by beta-ureidopropionase / N-carbamoyl-L-amino-acid hydrolase: CIK06_06115.
- 3-Aminopropanal => beta-Alanine. 3-Aminopropanal + NAD+ + H2O <=> beta-Alanine + NADH + H+ (R00904, EC 1.2.1.3). Catalysed by aldehyde dehydrogenase (NAD+): CIK06_25030.
- 4-Aminobutyraldehyde => 4-Aminobutanoate. 4-Aminobutyraldehyde + NAD+ + H2O <=> 4-Aminobutanoate + NADH + H+ (R02549, EC 1.2.1.3). Catalysed by aldehyde dehydrogenase (NAD+): CIK06_25030.
- 1,3-Diaminopropane => 3-Aminopropanal. 1,3-Diaminopropane + Oxygen + H2O <=> 3-Aminopropanal + Ammonia + Hydrogen peroxide (R03139, EC 1.4.3.21). Catalysed by primary-amine oxidase: CIK06_10410.

Name of this pathway: beta-Alanine metabolism - Plantactinospora sp. KBS50
KEGG pathway plk00410
Class: Metabolism > Metabolism of other amino acids
